consensus_com (YunliEricHsieh/IMIC): Reactions with no subsystem (part 57 of 167)
Organism: an organism or community that the file does not name
47517 reactions and 12005 genes.

- MNXM1 + MNXM23 + MNXM1024 => MNXM13 + MNXM730605 in the cytosol_6. MNXR145926_c6, encoded by HLX48_RS03480 and HLX48_RS09265.
- MNXM727276 + MNXM730605 => MNXM1104266 + MNXM1277 in the cytosol_6. MNXR189782_c6, encoded by HLX48_RS03475.
- MNXM1104266 + MNXM729261 => MNXM727276 + MNXM1105946 in the cytosol_6. MNXR145335_c6, encoded by HLX48_RS00935 or HLX48_RS05240 or HLX48_RS05680 or HLX48_RS08870 or HLX48_RS11690 or HLX48_RS12455.
- MNXM727276 + MNXM1105946 => MNXM1104266 + MNXM729261 in the cytosol_6. MNXR145335_c6_r, encoded by HLX48_RS00935 or HLX48_RS05240 or HLX48_RS05680 or HLX48_RS08870 or HLX48_RS11690 or HLX48_RS12455.
- MNXM1104266 + MNXM738259 => MNXM1106093 + MNXM96075 in the cytosol_6. MNXR152741_c6, encoded by HLX48_RS02180 and HLX48_RS10020 and HLX48_RS11840.
- MNXM1 + MNXM738702 + MNXM1106093 => MNXM5 + MNXM727276 + MNXM244 in the cytosol_6. MNXR106663_c6_r, encoded by HLX48_RS08755 or HLX48_RS12920.
- MNXM8 + MNXM727276 + MNXM244 => MNXM10 + MNXM1104266 + MNXM13 in the cytosol_6. MNXR188441_c6, encoded by HLX48_RS12920.
- MNXM1 + MNXM10 + MNXM740100 => MNXM8 + MNXM376 in the cytosol_6. MNXR133773_c6, encoded by HLX48_RS05520.
- MNXM8 + MNXM1105737 => MNXM1 + MNXM10 + MNXM1092867 in the cytosol_6. MNXR155356_c6, encoded by HLX48_RS12630.
- MNXM1104774 + MNXM1092867 => MNXM25 + MNXM1092868 in the cytosol_6. MNXR160151_c6, encoded by HLX48_RS07160 and HLX48_RS07155.
- MNXM727276 + MNXM1092868 => MNXM1104266 + MNXM1093064 in the cytosol_6. MNXR157846_c6, encoded by HLX48_RS12455 or HLX48_RS12635.
- H2O + MNXM1093064 => MNXM1 + MNXM727276 + MNXM289 in the cytosol_6. MNXR157847_c6, encoded by HLX48_RS12625.
- MNXM1 + MNXM738702 + MNXM1091873 => MNXM5 + MNXM1092429 in the cytosol_6. MNXR162567_c6, no gene assigned.
- MNXM1092429 => H2O + MNXM1092831 in the cytosol_6. MNXR162534_c6, no gene assigned.
- H2O + MNXM1092831 => MNXM1091781 in the cytosol_6. MNXR156112_c6_r, encoded by HLX48_RS04835 or HLX48_RS05685.
- MNXM1091781 => H2O + MNXM1092831 in the cytosol_6. MNXR156112_c6, encoded by HLX48_RS04835 or HLX48_RS05685.
- H2O + MNXM1092831 => MNXM1092429 in the cytosol_6. MNXR162534_c6_r, no gene assigned.
- H2O + MNXM1092429 => MNXM1 + MNXM727276 + MNXM1092430 in the cytosol_6. MNXR162558_c6, encoded by HLX48_RS12020.
- MNXM3 + MNXM727276 + MNXM1092430 => MNXM11 + MNXM728294 + MNXM1092429 in the cytosol_6. MNXR154382_c6, encoded by HLX48_RS00875.
- MNXM5 + MNXM1092429 => MNXM1 + MNXM738702 + MNXM1091873 in the cytosol_6. MNXR162567_c6_r, no gene assigned.
- MNXM1 + MNXM738702 + MNXM1093448 => MNXM5 + MNXM4930 in the cytosol_6. MNXR188806_c6, no gene assigned.
- MNXM740692 + MNXM4930 => MNXM727276 + MNXM725895 in the cytosol_6. MNXR152615_c6_r, no gene assigned.
- MNXM725895 => H2O + MNXM728588 in the cytosol_6. MNXR152639_c6, encoded by HLX48_RS09995 or HLX48_RS13170.
- MNXM727276 + MNXM1093448 => MNXM1104266 + MNXM1103616 in the cytosol_6. MNXR190498_c6, encoded by HLX48_RS05680.
- MNXM1 + MNXM1104266 + MNXM5523 => MNXM26 + MNXM738113 in the cytosol_6. MNXR111417_c6, encoded by HLX48_RS07160 and HLX48_RS07155.
- MNXM1 + MNXM26 + MNXM319 => MNXM739518 + MNXM738068 in the cytosol_6. MNXR152930_c6_r, encoded by HLX48_RS02840.
- MNXM738068 => MNXM1105732 + MNXM1107418 in the cytosol_6. MNXR138195_c6, encoded by HLX48_RS11130.
- MNXM1105732 + MNXM305 => MNXM23 + MNXM732376 in the cytosol_6. MNXR134416_c6, encoded by HLX48_RS04215.
- MNXM1 + MNXM23 + MNXM739946 => MNXM13 + MNXM622 in the cytosol_6. MNXR153417_c6, encoded by HLX48_RS04460.
- MNXM8 + MNXM759 + MNXM622 => 2 H2O + MNXM1 + MNXM9 + MNXM10 + MNXM13 + MNXM454 in the cytosol_6. MNXR102439_c6, encoded by HLX48_RS00660 or (HLX48_RS00660 and HLX48_RS03705).
- MNXM1 + MNXM10 + MNXM728719 => MNXM8 + MNXM6439 in the cytosol_6. MNXR150064_c6, encoded by HLX48_RS14625.
- H2O + MNXM6439 => MNXM1 + MNXM236 + MNXM740696 in the cytosol_6. MNXR150166_c6, no gene assigned.
- MNXM3 + MNXM1 + MNXM58 => MNXM11 + MNXM1103086 in the cytosol_6. MNXR188820_c6, encoded by HLX48_RS12540 or HLX48_RS12545 or (HLX48_RS12540 and HLX48_RS12545).
- MNXM3 + MNXM1103086 => MNXM1 + MNXM40333 + MNXM1104555 in the cytosol_6. MNXR190488_c6, encoded by HLX48_RS12540 or (HLX48_RS12540 and HLX48_RS12545).
- MNXM741334 + MNXM1104555 => 2 MNXM1 + MNXM1103458 + MNXM729076 + MNXM726339 in the cytosol_6. MNXR145903_c6, encoded by HLX48_RS08530 or HLX48_RS09875 or HLX48_RS12990 or (HLX48_RS08530 and HLX48_RS12560) or (HLX48_RS09875 and HLX48_RS12560).
- H2O + MNXM1103458 => MNXM9 + MNXM728294 in the cytosol_6. MNXR190736_c6, encoded by HLX48_RS12535.
- H2O + MNXM728294 => MNXM9 + MNXM1105760 in the cytosol_6. MNXR188533_c6, encoded by HLX48_RS04040 or HLX48_RS13605.
- H2O + MNXM1105760 => MNXM168 + MNXM3548 in the cytosol_6. MNXR173173_c6, encoded by HLX48_RS06915.
- MNXM733114 + MNXM3548 => H2O + MNXM1103400 in the cytosol_6. MNXR173225_c6_r, no gene assigned.
- H2O + MNXM1103400 => MNXM733114 + MNXM3548 in the cytosol_6. MNXR173225_c6, no gene assigned.
- MNXM732487 + MNXM3548 => H2O + MNXM1103335 in the cytosol_6. MNXR173242_c6_r, no gene assigned.
- H2O + MNXM1103335 => MNXM732487 + MNXM3548 in the cytosol_6. MNXR173242_c6, no gene assigned.
- MNXM174 + MNXM3548 => H2O + MNXM1103769 in the cytosol_6. MNXR173282_c6_r, no gene assigned.
- H2O + MNXM1103769 => MNXM1108051 + MNXM174 in the cytosol_6. MNXR189024_c6, encoded by HLX48_RS08300.
- MNXM1104453 + MNXM174 => MNXM11 + MNXM1104385 in the cytosol_6. MNXR189022_c6, encoded by HLX48_RS00215 or HLX48_RS04340.
- MNXM3 + H2O + MNXM37 + MNXM1104385 => 2 MNXM1 + MNXM11 + MNXM728294 + MNXM741173 + MNXM1101285 in the cytosol_6. MNXR188149_c6, encoded by HLX48_RS03595.
- MNXM1 + MNXM1101285 + MNXM1104551 => MNXM1101279 + MNXM729592 in the cytosol_6. MNXR152878_c6_r, encoded by HLX48_RS01005.
- MNXM3 + MNXM1 + MNXM2282 => MNXM11 + MNXM1103323 in the cytosol_6. MNXR188836_c6, encoded by HLX48_RS06835 and HLX48_RS12540 and HLX48_RS12545.
- MNXM3 + MNXM1103323 => MNXM1 + MNXM40333 + MNXM1103360 in the cytosol_6. MNXR190609_c6, encoded by HLX48_RS12540 and HLX48_RS12545.
- MNXM1103360 + MNXM741334 => 2 MNXM1 + MNXM1103458 + MNXM1157 + MNXM729076 in the cytosol_6. MNXR154426_c6, encoded by HLX48_RS08530 or HLX48_RS09875.
- MNXM1103458 + MNXM740696 => MNXM727276 + MNXM2214 in the cytosol_6. MNXR152859_c6_r, encoded by HLX48_RS00665.
- MNXM727276 + MNXM2214 => MNXM1103458 + MNXM740696 in the cytosol_6. MNXR152859_c6, encoded by HLX48_RS00665.
- MNXM3 + MNXM740696 + MNXM900 => 2 MNXM1 + MNXM11 + MNXM728294 + MNXM162372 in the cytosol_6. MNXR135718_c6, encoded by HLX48_RS13635 or HLX48_RS00385.
- MNXM1 + MNXM731940 + MNXM162372 => MNXM13 + MNXM740696 + MNXM6840 in the cytosol_6. MNXR135715_c6, encoded by HLX48_RS00390 or HLX48_RS13175.
- MNXM1 + MNXM738702 + MNXM6840 => MNXM5 + MNXM6557 in the cytosol_6. MNXR94949_c6, encoded by HLX48_RS00380.
- H2O + MNXM5 + MNXM577 => 2 MNXM1 + MNXM738702 + MNXM164 in the cytosol_6. MNXR106904_c6, encoded by HLX48_RS04070.
- MNXM164 + MNXM811 => MNXM11 + MNXM2195 in the cytosol_6. MNXR100566_c6, encoded by HLX48_RS12720.
- MNXM1 + MNXM738702 + MNXM164 + MNXM735438 => H2O + MNXM5 + MNXM1137687 in the cytosol_6. MNXR195431_c6, encoded by HLX48_RS03385 or HLX48_RS13450.
- MNXM735438 + MNXM1137687 => 2 MNXM1 + MNXM1134 in the cytosol_6. MNXR195374_c6, encoded by HLX48_RS08855 and HLX48_RS08860.
- MNXM1 + MNXM1134 => MNXM726914 in the cytosol_6. MNXR145737_c6_r, encoded by HLX48_RS08885.
- MNXM726914 => MNXM1 + MNXM1134 in the cytosol_6. MNXR145737_c6, encoded by HLX48_RS08885.
- MNXM1 + MNXM738702 + MNXM611 => MNXM5 + MNXM602 in the cytosol_6. MNXR104378_c6, encoded by HLX48_RS09195.
- H2O + MNXM5 + MNXM371 => 2 MNXM1 + MNXM738702 + MNXM217 in the cytosol_6. MNXR106982_c6, encoded by HLX48_RS04070.
- MNXM1 + MNXM738702 + MNXM1104774 => MNXM5 + MNXM727276 + MNXM172 in the cytosol_6. MNXR188864_c6, encoded by HLX48_RS01130.
- MNXM1 + MNXM738702 + MNXM172 => MNXM5 + MNXM728793 in the cytosol_6. MNXR145015_c6, encoded by HLX48_RS01130 or HLX48_RS01780 or HLX48_RS04220 or HLX48_RS04615 or HLX48_RS08190 or HLX48_RS08755 or HLX48_RS08905.
- MNXM5 + MNXM737068 => MNXM1 + MNXM738702 + MNXM169454 in the cytosol_6. MNXR146762_c6, encoded by HLX48_RS02275.
- MNXM169454 => MNXM731281 in the cytosol_6. MNXR146751_c6, no gene assigned.
- MNXM3 + MNXM731281 => MNXM1 + MNXM40333 + MNXM186 in the cytosol_6. MNXR146759_c6, encoded by HLX48_RS04095.
- MNXM736417 + MNXM186 => MNXM460 + MNXM739946 in the cytosol_6. MNXR106991_c6, encoded by HLX48_RS11375.
- MNXM3 + MNXM460 => MNXM1 + MNXM40333 + MNXM77 in the cytosol_6. MNXR97361_c6, encoded by HLX48_RS04120.
- 2 MNXM3 + 3 MNXM1 + MNXM741175 + 2 MNXM1107753 => 2 MNXM11 + 2 MNXM728294 + MNXM1105063 in the cytosol_6. MNXR162785_c6, no gene assigned.
- H2O + MNXM728294 => MNXM168 + MNXM1104056 in the cytosol_6. MNXR190676_c6, encoded by HLX48_RS05045.
- MNXM1104056 + MNXM186 => MNXM733314 + MNXM739946 in the cytosol_6. MNXR152015_c6_r, encoded by HLX48_RS11375.
- MNXM733314 + MNXM739946 => MNXM1104056 + MNXM186 in the cytosol_6. MNXR152015_c6, encoded by HLX48_RS11375.
- MNXM1104056 + MNXM1108350 => MNXM256 + MNXM733314 in the cytosol_6. MNXR143595_c6_r, encoded by HLX48_RS11375.
- MNXM1 + MNXM256 + MNXM732866 => MNXM13 + MNXM739354 in the cytosol_6. MNXR145675_c6, encoded by HLX48_RS09260 and HLX48_RS09265.
- MNXM1024 + MNXM739354 => MNXM256 + MNXM740145 in the cytosol_6. MNXR142260_c6, encoded by HLX48_RS09260 and HLX48_RS09265.
- MNXM1 + MNXM256 + MNXM404 => MNXM13 + MNXM739428 in the cytosol_6. MNXR145679_c6, encoded by HLX48_RS09260 and HLX48_RS09265.
- MNXM1024 + MNXM739428 => MNXM256 + MNXM730790 in the cytosol_6. MNXR144603_c6, encoded by HLX48_RS09260 and HLX48_RS09265.
- MNXM1 + MNXM256 + MNXM1103447 => MNXM13 + MNXM739352 in the cytosol_6. MNXR145677_c6, encoded by HLX48_RS09260 and HLX48_RS09265.
- MNXM1024 + MNXM739352 => MNXM256 + MNXM738205 in the cytosol_6. MNXR142264_c6, encoded by HLX48_RS09260 and HLX48_RS09265.
- MNXM256 + MNXM730606 => MNXM148281 + MNXM1024 in the cytosol_6. MNXR154211_c6_r, encoded by HLX48_RS01460.
- MNXM1 + MNXM20 + MNXM1024 => MNXM13 + MNXM735017 in the cytosol_6. MNXR152937_c6, encoded by HLX48_RS09065.
- MNXM727276 + MNXM735017 => MNXM1104774 + MNXM1277 in the cytosol_6. MNXR152934_c6_r, encoded by HLX48_RS09060.
- 4 MNXM1 + MNXM1104774 + MNXM217 => MNXM25 + MNXM732898 in the cytosol_6. MNXR104614_c6, no gene assigned.
- MNXM3 + MNXM727276 + MNXM25 => MNXM40333 + MNXM9 + MNXM1104774 in the cytosol_6. MNXR188878_c6, encoded by HLX48_RS09045 and HLX48_RS09050.
- MNXM1 + MNXM1104774 + MNXM291 => MNXM25 + MNXM618 in the cytosol_6. MNXR107052_c6, encoded by HLX48_RS02630.
- MNXM1 + MNXM25 + MNXM729663 => MNXM738068 + MNXM820 in the cytosol_6. MNXR147683_c6, encoded by HLX48_RS02840 or HLX48_RS11865.
- MNXM20 + MNXM738068 => MNXM741173 + MNXM1214 in the cytosol_6. MNXR153293_c6, encoded by HLX48_RS05015.
- MNXM727657 + MNXM1214 => MNXM1 + MNXM23 + MNXM1094288 in the cytosol_6. MNXR151714_c6, encoded by HLX48_RS04600.
- 5 MNXM1 + 3 MNXM738702 + MNXM726339 => 3 H2O + 3 MNXM5 + MNXM124865 in the cytosol_6. MNXR104650_c6, encoded by HLX48_RS11400 or (HLX48_RS11295 and HLX48_RS11400).
- MNXM739518 + MNXM124865 => MNXM1 + MNXM26 + MNXM123 in the cytosol_6. MNXR152923_c6, encoded by HLX48_RS02840 or HLX48_RS11865.
- MNXM123 + MNXM737787 => H2O + MNXM319 in the cytosol_6. MNXR97019_c6, encoded by HLX48_RS11000.
- H2O + MNXM319 => MNXM729302 + MNXM159 + MNXM738068 in the cytosol_6. MNXR97012_c6, encoded by HLX48_RS02840.
- MNXM159 + MNXM1705 => MNXM726902 + MNXM256 in the cytosol_6. MNXR151559_c6, encoded by HLX48_RS01910 or HLX48_RS12750 or HLX48_RS14020 and HLX48_RS12745.
- MNXM75 + MNXM256 => MNXM1705 in the cytosol_6. MNXR102421_c6_r, no gene assigned.
- MNXM1024 + MNXM1705 => MNXM256 + MNXM730605 in the cytosol_6. MNXR145928_c6, encoded by HLX48_RS03480.
- MNXM256 + MNXM735017 => MNXM1024 + MNXM3480 in the cytosol_6. MNXR146793_c6_r, encoded by HLX48_RS09065.
- MNXM1 + MNXM1024 + MNXM732866 => MNXM13 + MNXM740145 in the cytosol_6. MNXR152648_c6, encoded by HLX48_RS09260 and HLX48_RS09265.
- MNXM727276 + MNXM740145 => MNXM1104531 + MNXM1277 in the cytosol_6. MNXR153363_c6_r, encoded by HLX48_RS09270.
- MNXM735438 + 2 MNXM1104531 => 2 H2O + 2 MNXM1104781 in the cytosol_6. MNXR190547_c6, no gene assigned.
- H2O + MNXM1104781 => MNXM1105906 in the cytosol_6. MNXR189351_c6, encoded by HLX48_RS04320 or HLX48_RS04835.
- H2O + MNXM1105906 => MNXM1 + MNXM727276 + MNXM1105921 in the cytosol_6. MNXR190062_c6, encoded by HLX48_RS04320.
- MNXM8 + MNXM1105921 => MNXM1 + MNXM10 + MNXM1105058 in the cytosol_6. MNXR100553_c6, encoded by HLX48_RS04315.
- MNXM1 + MNXM10 + MNXM5959 => MNXM8 + MNXM5679 in the cytosol_6. MNXR135777_c6, encoded by HLX48_RS14625.
- MNXM1 + MNXM731940 + MNXM5679 => MNXM13 + MNXM740696 + MNXM6838 in the cytosol_6. MNXR135712_c6, encoded by HLX48_RS00390 or HLX48_RS13175.
- MNXM1 + MNXM738702 + MNXM6838 => MNXM5 + MNXM5390 in the cytosol_6. MNXR94945_c6, encoded by HLX48_RS00380.
- MNXM5390 => H2O + MNXM5960 in the cytosol_6. MNXR94880_c6, encoded by HLX48_RS09995 or HLX48_RS13170.
- MNXM1 + MNXM10 + MNXM5960 => MNXM8 + MNXM1469 in the cytosol_6. MNXR135779_c6, encoded by HLX48_RS14625.
- MNXM1 + MNXM731940 + MNXM1469 => MNXM13 + MNXM740696 + MNXM6839 in the cytosol_6. MNXR135713_c6, encoded by HLX48_RS00390 or HLX48_RS13175.
- MNXM1 + MNXM738702 + MNXM6839 => MNXM5 + MNXM6556 in the cytosol_6. MNXR94947_c6, encoded by HLX48_RS00380.
- MNXM5 + MNXM740330 => MNXM1 + MNXM738702 + MNXM461 in the cytosol_6. MNXR107158_c6, encoded by HLX48_RS02275.
- MNXM1 + MNXM1101289 + MNXM960 => MNXM11 + MNXM662 in the cytosol_6. MNXR188922_c6, encoded by HLX48_RS10450.
- H2O + MNXM662 => MNXM9 + MNXM730135 in the cytosol_6. MNXR104823_c6, encoded by HLX48_RS04040.
- H2O + MNXM730135 => MNXM1 + MNXM1104899 + MNXM962 in the cytosol_6. MNXR104901_c6, encoded by HLX48_RS02345.
- MNXM729302 + MNXM1104899 => H2O + MNXM1 + MNXM4998 in the cytosol_6. MNXR113383_c6_r, encoded by HLX48_RS02345.
- MNXM1 + 2 MNXM738702 + MNXM1094296 => H2O + 2 MNXM5 + MNXM1091955 in the cytosol_6. MNXR163018_c6, encoded by HLX48_RS10955.
- MNXM5 + MNXM736685 => MNXM1 + MNXM738702 + MNXM1137670 in the cytosol_6. MNXR192036_c6, encoded by HLX48_RS02275.
- MNXM3 + MNXM1137670 => MNXM1 + MNXM40333 + MNXM1105858 in the cytosol_6. MNXR191953_c6, encoded by HLX48_RS04080.
- MNXM1105858 => MNXM1105856 in the cytosol_6. MNXR191107_c6, encoded by HLX48_RS01480 or HLX48_RS04125.
- MNXM1105856 => MNXM1107898 in the cytosol_6. MNXR191976_c6, encoded by HLX48_RS01480 or HLX48_RS04125.
- MNXM1107898 + MNXM739946 => MNXM258 + MNXM186 in the cytosol_6. MNXR106812_c6, encoded by HLX48_RS11375.
- MNXM186 => MNXM145 in the cytosol_6. MNXR104083_c6_r, encoded by HLX48_RS05810.
- MNXM3 + MNXM145 => MNXM1 + MNXM40333 + MNXM1106709 in the cytosol_6. MNXR191166_c6, encoded by HLX48_RS03670.
- MNXM1 + 2 MNXM738702 + MNXM1094296 => H2O + 2 MNXM5 + MNXM1091699 in the cytosol_6. MNXR163020_c6, encoded by HLX48_RS10955.
- MNXM5 + MNXM89661 => MNXM1 + MNXM738702 + MNXM1093495 in the cytosol_6. MNXR191204_c6, encoded by HLX48_RS07995 or HLX48_RS08000.
- MNXM1 + MNXM1093495 => MNXM13 + MNXM20 in the cytosol_6. MNXR105305_c6, encoded by HLX48_RS07995 or HLX48_RS08000.
- MNXM20 + MNXM1108206 => MNXM741173 + MNXM46 in the cytosol_6. MNXR192556_c6, encoded by HLX48_RS03985 or HLX48_RS05015.
- MNXM3 + MNXM46 => MNXM40333 + MNXM13 + MNXM73 in the cytosol_6. MNXR103099_c6, encoded by HLX48_RS13770.
- MNXM40333 + MNXM741334 => H2O + MNXM735047 + MNXM729079 in the cytosol_6. MNXR146317_c6, encoded by HLX48_RS00470 and HLX48_RS00475.
- MNXM1 + MNXM738702 + MNXM729079 => MNXM5 + MNXM741334 in the cytosol_6. MNXR146530_c6, encoded by HLX48_RS11570.
- MNXM5 + MNXM737068 => MNXM1 + MNXM738702 + MNXM727819 in the cytosol_6. MNXR151768_c6, encoded by HLX48_RS08560.
- MNXM1 + MNXM738702 + 2 MNXM1094296 => MNXM5 + 2 MNXM1094298 in the cytosol_6. MNXR163022_c6, encoded by HLX48_RS10955.
- MNXM1 + MNXM738702 + 2 MNXM1094298 => MNXM5 + 2 MNXM1094297 in the cytosol_6. MNXR163023_c6, encoded by HLX48_RS10955.
- H2O + MNXM5 + MNXM422 => 2 MNXM1 + MNXM738702 + MNXM192 in the cytosol_6. MNXR94991_c6, encoded by HLX48_RS01130 or HLX48_RS01630 or HLX48_RS01780 or HLX48_RS04010 or HLX48_RS04220 or HLX48_RS04615 or HLX48_RS04805 or HLX48_RS08190 or HLX48_RS08755 or HLX48_RS08905 or HLX48_RS12920.
- MNXM192 + MNXM1107769 => H2O + MNXM56612 in the cytosol_6. MNXR95133_c6_r, encoded by HLX48_RS03870.
- H2O + MNXM56612 => MNXM192 + MNXM1107769 in the cytosol_6. MNXR95133_c6, encoded by HLX48_RS03870.
- MNXM1105732 + MNXM1107769 => H2O + MNXM1092538 in the cytosol_6. MNXR154656_c6_r, encoded by HLX48_RS10760.
- H2O + MNXM1092538 => MNXM1105732 + MNXM1107769 in the cytosol_6. MNXR154656_c6, encoded by HLX48_RS10760.
- MNXM3 + MNXM1105732 + MNXM89576 => MNXM1 + MNXM11 + MNXM728294 + MNXM741305 in the cytosol_6. MNXR147981_c6, encoded by HLX48_RS01330 and HLX48_RS05070 and HLX48_RS05075.
- MNXM1 + MNXM738702 + MNXM475 => MNXM5 + MNXM732052 in the cytosol_6. MNXR107151_c6, encoded by HLX48_RS01920.
- H2O + MNXM5 + MNXM735171 => MNXM1 + MNXM738702 + MNXM741173 + MNXM741240 in the cytosol_6. MNXR146360_c6, encoded by HLX48_RS12070.
- MNXM1 + 8 MNXM83 + MNXM1103344 => 8 MNXM11 + MNXM1137672 in the cytosol_6. MNXR195387_c6, encoded by HLX48_RS13225.
- H2O + MNXM1137672 => MNXM1 + MNXM9 + MNXM733031 in the cytosol_6. MNXR146667_c6, encoded by HLX48_RS01205 or HLX48_RS08365.
- H2O + 2 MNXM1 + MNXM733673 => 2 MNXM729302 + MNXM13 + MNXM69 in the cytosol_6. MNXR105091_c6, encoded by HLX48_RS01900.
- MNXM729302 + MNXM69 => H2O + MNXM1984 in the cytosol_6. MNXR113603_c6, no gene assigned.
- MNXM23 + MNXM69 => MNXM894 in the cytosol_6. MNXR146938_c6_r, encoded by HLX48_RS10715.
- MNXM894 => MNXM23 + MNXM69 in the cytosol_6. MNXR146938_c6, encoded by HLX48_RS10715.
- MNXM23 + MNXM282 => MNXM1105732 + MNXM434 in the cytosol_6. MNXR109738_c6, encoded by HLX48_RS04215 or HLX48_RS04610.
- MNXM1 + MNXM1105732 + MNXM1093688 => MNXM23 + MNXM1692 in the cytosol_6. MNXR154428_c6_r, no gene assigned.
- MNXM23 + MNXM361 => H2O + MNXM1 + MNXM1137652 in the cytosol_6. MNXR113514_c6, encoded by HLX48_RS03520 and HLX48_RS01775.
- H2O + MNXM1 + MNXM1137652 => MNXM23 + MNXM361 in the cytosol_6. MNXR113514_c6_r, encoded by HLX48_RS03520 and HLX48_RS01775.
- MNXM741173 + MNXM23 => MNXM20 + MNXM1105732 in the cytosol_6. MNXR95698_c6_r, encoded by HLX48_RS06730 or HLX48_RS09450.
- MNXM37 + MNXM1105732 => H2O + MNXM1092537 in the cytosol_6. MNXR154647_c6_r, encoded by HLX48_RS10760.
- H2O + MNXM1092537 => MNXM37 + MNXM1105732 in the cytosol_6. MNXR154647_c6, encoded by HLX48_RS10760.
- MNXM1105732 + MNXM738804 => H2O + MNXM1 + MNXM8868 in the cytosol_6. MNXR137141_c6_r, encoded by HLX48_RS10760.
- 4 MNXM1 + MNXM414 => 4 MNXM13 + MNXM735625 in the cytosol_6. MNXR105140_c6, encoded by HLX48_RS04480.
- 2 MNXM1 + 2 MNXM735438 + MNXM735625 => 2 MNXM13 + 2 MNXM732620 + MNXM351 in the cytosol_6. MNXR96883_c6, encoded by HLX48_RS09190.
- 3 MNXM737340 + MNXM351 => 3 MNXM25 + MNXM1108136 in the cytosol_6. MNXR146111_c6, no gene assigned.
- MNXM1108136 + MNXM726711 => 2 MNXM1 + MNXM78362 in the cytosol_6. MNXR134211_c6, encoded by HLX48_RS09010.
- 4 MNXM1 + MNXM735438 + 4 MNXM731962 => 2 H2O + 4 MNXM731953 in the cytosol_6. MNXR151780_c6, encoded by HLX48_RS02860 or HLX48_RS09345 and HLX48_RS05145.
- MNXM731835 + 2 MNXM731953 => 2 MNXM1 + MNXM23 + 2 MNXM731962 in the cytosol_6. MNXR151783_c6, encoded by HLX48_RS09210.
- MNXM1 + MNXM20 => MNXM13 + MNXM172 in the cytosol_6. MNXR102243_c6, encoded by HLX48_RS01910 or HLX48_RS12750 or HLX48_RS14020.
- MNXM1 + MNXM10 + MNXM172 => MNXM8 + MNXM728793 in the cytosol_6. MNXR145013_c6, encoded by HLX48_RS01130 or HLX48_RS01780 or HLX48_RS04220 or HLX48_RS04615 or HLX48_RS08190 or HLX48_RS08755 or HLX48_RS08905.
- MNXM3 + MNXM727276 + MNXM728793 => MNXM1 + MNXM11 + MNXM728294 + MNXM2334 in the cytosol_6. MNXR112714_c6, encoded by HLX48_RS02405.
- 2 MNXM1 + MNXM735438 + MNXM291 => 2 MNXM13 + MNXM732620 in the cytosol_6. MNXR106446_c6, encoded by HLX48_RS13940.
- MNXM732620 + MNXM738804 => H2O + MNXM1106045 in the cytosol_6. MNXR189721_c6, spontaneous (no gene).
- MNXM741334 + MNXM1106045 => H2O + MNXM729076 + MNXM738804 in the cytosol_6. MNXR145590_c6, encoded by HLX48_RS00180 or HLX48_RS07525 or (HLX48_RS00180 and HLX48_RS08530) or (HLX48_RS00180 and HLX48_RS09875) or (HLX48_RS07525 and HLX48_RS08530) or (HLX48_RS07525 and HLX48_RS09875) or (HLX48_RS07525 and HLX48_RS12990) or (HLX48_RS08530 and HLX48_RS11445) or (HLX48_RS09875 and HLX48_RS11445).
- MNXM3 + H2O + MNXM738804 => MNXM9 + MNXM11 + MNXM1102072 in the cytosol_6. MNXR188373_c6, encoded by HLX48_RS11370 or HLX48_RS14955.
- 2 MNXM1102072 + MNXM414 => MNXM1 + 2 MNXM1102167 + MNXM739346 in the cytosol_6. MNXR189904_c6, encoded by HLX48_RS00015 or HLX48_RS02945 or HLX48_RS06945.
- MNXM1 + MNXM1102167 + MNXM2152 => MNXM1102072 + MNXM414 in the cytosol_6. MNXR110922_c6_r, encoded by HLX48_RS00015 or HLX48_RS02945.
- 2 MNXM1102072 + MNXM414 => MNXM1 + 2 MNXM1102167 + MNXM739345 in the cytosol_6. MNXR146715_c6, encoded by HLX48_RS00015 or HLX48_RS02945.
- MNXM1102167 + MNXM739345 => MNXM1102072 + MNXM2152 in the cytosol_6. MNXR149828_c6_r, encoded by HLX48_RS00015 or HLX48_RS02945.
- MNXM1102072 + MNXM6707 => MNXM1 + MNXM1102167 + MNXM6067 in the cytosol_6. MNXR109269_c6, encoded by HLX48_RS10180.
- MNXM1102167 + MNXM739987 => MNXM1102072 + MNXM741386 in the cytosol_6. MNXR146260_c6_r, encoded by HLX48_RS14295.
- MNXM1102072 + MNXM1903 => MNXM1 + MNXM1102167 + MNXM90440 in the cytosol_6. MNXR188982_c6, encoded by HLX48_RS10180.
- MNXM1102167 + MNXM92449 => MNXM1102072 + MNXM92324 in the cytosol_6. MNXR108440_c6_r, encoded by HLX48_RS10870 or HLX48_RS13800.
- MNXM1102072 + MNXM35431 => MNXM1 + MNXM1102167 + MNXM1106873 in the cytosol_6. MNXR153385_c6, encoded by HLX48_RS10180.
- 2 MNXM1 + 2 MNXM1107908 => MNXM735438 + MNXM732620 in the cytosol_6. MNXR191197_c6, encoded by HLX48_RS00455.
- MNXM732620 + MNXM738804 => H2O + MNXM2245 in the cytosol_6. MNXR138590_c6, spontaneous (no gene).
- MNXM741334 + MNXM2245 => H2O + MNXM729076 + MNXM738804 in the cytosol_6. MNXR151715_c6, encoded by HLX48_RS00180 or HLX48_RS07525 or HLX48_RS08530 or HLX48_RS09875 or (HLX48_RS00180 and HLX48_RS08530) or (HLX48_RS00180 and HLX48_RS09875) or (HLX48_RS06740 and HLX48_RS08530) or (HLX48_RS06740 and HLX48_RS09875) or (HLX48_RS06740 and HLX48_RS12990) or (HLX48_RS07525 and HLX48_RS08530) or (HLX48_RS07525 and HLX48_RS09875).
- H2O + MNXM738804 => MNXM729302 + MNXM159 + MNXM652 in the cytosol_6. MNXR101474_c6, encoded by HLX48_RS02840.
- MNXM729302 + MNXM159 + MNXM1093360 => H2O + MNXM1676 in the cytosol_6. MNXR109104_c6_r, encoded by HLX48_RS02840 or HLX48_RS11865.
- H2O + MNXM1676 => MNXM729302 + MNXM159 + MNXM1093360 in the cytosol_6. MNXR109104_c6, encoded by HLX48_RS02840 or HLX48_RS11865.
- MNXM729302 + MNXM159 + MNXM732923 => H2O + MNXM731932 in the cytosol_6. MNXR104315_c6_r, encoded by HLX48_RS02840 or HLX48_RS11865.
- H2O + MNXM731932 => MNXM729302 + MNXM159 + MNXM732923 in the cytosol_6. MNXR104315_c6, encoded by HLX48_RS02840 or HLX48_RS11865.
- MNXM3 + MNXM729302 + MNXM739669 => MNXM1 + MNXM40333 + MNXM9 + MNXM88508 in the cytosol_6. MNXR152179_c6, encoded by HLX48_RS14445.
- MNXM1 + MNXM696 => H2O + MNXM13 + MNXM741664 in the cytosol_6. MNXR95958_c6, encoded by HLX48_RS03150.
- MNXM20 + MNXM741664 => MNXM741173 + MNXM730221 in the cytosol_6. MNXR126234_c6, encoded by HLX48_RS05015 or HLX48_RS06075 or HLX48_RS09450 or HLX48_RS11155.
- MNXM3 + MNXM741173 => MNXM40333 + MNXM1280 in the cytosol_6. MNXR100277_c6, encoded by HLX48_RS10580.
- MNXM40333 + MNXM9 + MNXM1104266 => MNXM3 + MNXM727276 + MNXM26 in the cytosol_6. MNXR106436_c6, encoded by HLX48_RS04830.
- MNXM1 + MNXM26 + MNXM732926 => MNXM418 + MNXM1094289 in the cytosol_6. MNXR152866_c6_r, encoded by HLX48_RS00680.
- MNXM1094289 + MNXM727657 => MNXM1 + MNXM726339 + MNXM1094288 in the cytosol_6. MNXR151670_c6, encoded by HLX48_RS00435 or HLX48_RS01535 or HLX48_RS03725 or HLX48_RS04600.
- MNXM1 + MNXM738702 + MNXM77 => MNXM5 + MNXM66 in the cytosol_6. MNXR99877_c6, encoded by HLX48_RS05920.
- MNXM5 + MNXM733896 => MNXM1 + MNXM738702 + MNXM734122 in the cytosol_6. MNXR191429_c6, encoded by HLX48_RS11005.
- MNXM1 + MNXM1105740 => MNXM13 + MNXM159 in the cytosol_6. MNXR192572_c6, encoded by HLX48_RS01375 and HLX48_RS01370 and HLX48_RS10715.
- MNXM1 + MNXM738702 + MNXM1108073 => MNXM9 + MNXM5 + MNXM739946 in the cytosol_6. MNXR191945_c6, encoded by HLX48_RS06375 or HLX48_RS06375.
- MNXM5 + MNXM602 => MNXM1 + MNXM738702 + MNXM114461 in the cytosol_6. MNXR134314_c6, encoded by HLX48_RS09195.
- MNXM1 + MNXM738702 + MNXM114461 => MNXM5 + MNXM602 in the cytosol_6. MNXR134314_c6_r, encoded by HLX48_RS09195.
- MNXM5 + MNXM730462 => MNXM1 + MNXM738702 + MNXM730559 in the cytosol_6. MNXR145256_c6, encoded by HLX48_RS06795.
- H2O + 2 MNXM1 + MNXM1243 => MNXM729302 + MNXM13 + MNXM118 in the cytosol_6. MNXR96800_c6, encoded by HLX48_RS00265.
- MNXM20 + MNXM118 => MNXM741173 + MNXM422 in the cytosol_6. MNXR103337_c6, encoded by HLX48_RS04215.
- MNXM3 + MNXM741173 + MNXM738068 => MNXM1 + MNXM40333 + MNXM9 + MNXM735669 in the cytosol_6. MNXR100074_c6, no gene assigned.
- MNXM1 + MNXM738702 + MNXM1102150 => MNXM5 + MNXM1104393 in the cytosol_6. MNXR145718_c6, encoded by HLX48_RS07195.
- H2O + MNXM5 + MNXM473 => MNXM1 + MNXM738702 + MNXM737266 in the cytosol_6. MNXR152945_c6, encoded by HLX48_RS01130 or HLX48_RS01630 or HLX48_RS01780 or HLX48_RS04010 or HLX48_RS04220 or HLX48_RS04615 or HLX48_RS04805 or HLX48_RS08190 or HLX48_RS08755.
- MNXM1 + MNXM713 => MNXM13 + MNXM282 in the cytosol_6. MNXR101032_c6, encoded by HLX48_RS12490.
- MNXM20 + MNXM282 => MNXM741173 + MNXM434 in the cytosol_6. MNXR107118_c6, encoded by HLX48_RS04215 or HLX48_RS04610 or HLX48_RS05220.
- MNXM9 + MNXM434 => MNXM280 + MNXM726339 in the cytosol_6. MNXR109737_c6, encoded by HLX48_RS12750 or HLX48_RS14020.
- MNXM727276 + MNXM280 => MNXM9 + MNXM1104266 in the cytosol_6. MNXR188714_c6_r, encoded by HLX48_RS02320.
- MNXM1104266 + MNXM738499 => MNXM727276 + MNXM731117 in the cytosol_6. MNXR111474_c6, encoded by HLX48_RS00935 or HLX48_RS05240 or HLX48_RS05680 or HLX48_RS08870 or HLX48_RS11690 or HLX48_RS12455.
- MNXM727276 + MNXM1104572 => MNXM1104266 + MNXM1106160 in the cytosol_6. MNXR190507_c6, encoded by HLX48_RS05240 or HLX48_RS05680.
- MNXM1104266 + MNXM738494 => MNXM727276 + MNXM731112 in the cytosol_6. MNXR111478_c6, encoded by HLX48_RS00935 or HLX48_RS05240 or HLX48_RS05680 or HLX48_RS08870 or HLX48_RS11690 or HLX48_RS12455.
- MNXM727276 + MNXM1103776 => MNXM1104266 + MNXM1104435 in the cytosol_6. MNXR190503_c6, encoded by HLX48_RS05680.
- MNXM1104266 + MNXM731086 => MNXM727276 + MNXM731107 in the cytosol_6. MNXR111482_c6, encoded by HLX48_RS00935 or HLX48_RS05240 or HLX48_RS05680 or HLX48_RS08870 or HLX48_RS11690 or HLX48_RS12455.
- MNXM3 + MNXM727276 + MNXM1092438 => MNXM11 + MNXM728294 + MNXM4928 in the cytosol_6. MNXR154381_c6, encoded by HLX48_RS00875.
- H2O + MNXM4928 => MNXM1 + MNXM727276 + MNXM1092438 in the cytosol_6. MNXR162543_c6, encoded by HLX48_RS12020.
- MNXM1 + MNXM738702 + MNXM361 => MNXM5 + MNXM353 in the cytosol_6. MNXR100734_c6, encoded by HLX48_RS10855.
- MNXM353 + MNXM1094062 => MNXM737787 + MNXM1334 in the cytosol_6. MNXR104599_c6, encoded by HLX48_RS13605.
- MNXM732923 + MNXM1334 => MNXM9 + MNXM731932 in the cytosol_6. MNXR102639_c6, encoded by HLX48_RS02840 or HLX48_RS11865.
- H2O + MNXM731932 => MNXM729302 + MNXM23 + MNXM733066 in the cytosol_6. MNXR104316_c6, encoded by HLX48_RS02840 or HLX48_RS11865.
- MNXM23 + MNXM739945 => MNXM90136 in the cytosol_6. MNXR153318_c6_r, encoded by HLX48_RS08570.
- MNXM90136 => MNXM23 + MNXM739945 in the cytosol_6. MNXR153318_c6, encoded by HLX48_RS08570.
- MNXM25 + MNXM23 => MNXM1104204 in the cytosol_6. MNXR145548_c6_r, encoded by HLX48_RS09855.
- MNXM1104204 => H2O + MNXM1792 in the cytosol_6. MNXR145622_c6_r, encoded by HLX48_RS04365 or HLX48_RS13870.
- H2O + MNXM1792 => MNXM1108543 in the cytosol_6. MNXR191986_c6_r, encoded by HLX48_RS13860.
- MNXM1108543 => MNXM25 + MNXM23 in the cytosol_6. MNXR145550_c6, encoded by HLX48_RS09855.
- MNXM23 + MNXM199 => MNXM1105732 + MNXM732866 in the cytosol_6. MNXR105217_c6_r, encoded by HLX48_RS08750 or HLX48_RS09450.
- MNXM1105732 + MNXM142 => H2O + MNXM1092536 in the cytosol_6. MNXR154652_c6_r, encoded by HLX48_RS10760.
- H2O + MNXM1092536 => MNXM1105732 + MNXM142 in the cytosol_6. MNXR154652_c6, encoded by HLX48_RS10760.
- MNXM29 + MNXM1105732 => H2O + MNXM1092540 in the cytosol_6. MNXR154654_c6_r, encoded by HLX48_RS10760.
- H2O + MNXM1092540 => MNXM29 + MNXM1105732 in the cytosol_6. MNXR154654_c6, encoded by HLX48_RS10760.
- MNXM741173 + MNXM1105732 => H2O + MNXM8263 in the cytosol_6. MNXR137143_c6_r, encoded by HLX48_RS10760.
- H2O + MNXM8263 => MNXM741173 + MNXM1105732 in the cytosol_6. MNXR137143_c6, encoded by HLX48_RS10760.
- MNXM1105732 + MNXM1106762 => H2O + MNXM1092539 in the cytosol_6. MNXR154655_c6_r, encoded by HLX48_RS10760.
- H2O + MNXM1092539 => MNXM1105732 + MNXM1106762 in the cytosol_6. MNXR154655_c6, encoded by HLX48_RS10760.
- MNXM1105732 + MNXM1037 => MNXM23 + MNXM739527 in the cytosol_6. MNXR96038_c6_r, encoded by HLX48_RS03985.
- 2 MNXM23 => MNXM2196 in the cytosol_6. MNXR106336_c6_r, encoded by HLX48_RS02680.
- MNXM2196 => 2 MNXM23 in the cytosol_6. MNXR106336_c6, encoded by HLX48_RS02680.
- MNXM23 + MNXM46 => MNXM1522 in the cytosol_6. MNXR106486_c6_r, encoded by HLX48_RS02680.
- MNXM1522 => MNXM23 + MNXM46 in the cytosol_6. MNXR106486_c6, encoded by HLX48_RS02680.
- MNXM23 + MNXM144 => MNXM1105732 + MNXM244 in the cytosol_6. MNXR95865_c6_r, encoded by HLX48_RS04215.
- 2 MNXM1 + MNXM1105732 + MNXM304 => MNXM738068 + MNXM1020 in the cytosol_6. MNXR96341_c6_r, no gene assigned.
- MNXM1020 + 2 MNXM1107418 => MNXM124865 + MNXM304 in the cytosol_6. MNXR138148_c6, no gene assigned.
- 2 MNXM735438 + MNXM124865 => 2 MNXM1 + MNXM58 in the cytosol_6. MNXR100493_c6, spontaneous (no gene).
- MNXM1 + MNXM738702 + MNXM730235 => MNXM5 + MNXM1106144 in the cytosol_6. MNXR152294_c6, encoded by HLX48_RS02885.
- MNXM5 + MNXM1106144 => MNXM1 + MNXM738702 + MNXM730235 in the cytosol_6. MNXR152294_c6_r, encoded by HLX48_RS02885.
- 2 H2O + MNXM1 + MNXM6272 => MNXM729302 + MNXM741173 in the cytosol_6. MNXR145816_c6, encoded by HLX48_RS04365.
- MNXM3 + MNXM729302 + MNXM728115 => MNXM1 + MNXM40333 + MNXM9 + MNXM733858 in the cytosol_6. MNXR145054_c6, encoded by HLX48_RS14445.
- MNXM1 + MNXM1024 + MNXM263 => MNXM13 + MNXM740469 in the cytosol_6. MNXR145849_c6, encoded by HLX48_RS09065.
- MNXM1 + MNXM727276 + MNXM740469 => MNXM1277 + MNXM1104451 in the cytosol_6. MNXR145034_c6_r, encoded by HLX48_RS09060.
- MNXM1277 + MNXM1104451 => MNXM727276 + MNXM740468 in the cytosol_6. MNXR145032_c6_r, encoded by HLX48_RS09060 or HLX48_RS09065.
- MNXM3 + MNXM727276 + MNXM1092442 => MNXM11 + MNXM728294 + MNXM4926 in the cytosol_6. MNXR154383_c6, encoded by HLX48_RS00875.
- H2O + MNXM4926 => MNXM1 + MNXM727276 + MNXM1092442 in the cytosol_6. MNXR162544_c6, encoded by HLX48_RS12020.
- MNXM1 + MNXM738702 + MNXM1103802 => MNXM5 + MNXM1105912 in the cytosol_6. MNXR191961_c6, encoded by HLX48_RS02410.
- MNXM1105912 => MNXM162788 in the cytosol_6. MNXR108069_c6, encoded by HLX48_RS05685.
- MNXM1105912 => H2O + MNXM1104270 in the cytosol_6. MNXR192124_c6, encoded by HLX48_RS04825 and HLX48_RS05685 and HLX48_RS04440 and HLX48_RS04835.
- MNXM5 + MNXM1118 => MNXM1 + MNXM738702 + MNXM732881 in the cytosol_6. MNXR147597_c6, encoded by HLX48_RS02275.
- MNXM1 + MNXM738702 + MNXM1103802 => MNXM5 + MNXM162788 in the cytosol_6. MNXR145174_c6, encoded by HLX48_RS05685 and HLX48_RS08515.
- MNXM5 + MNXM1686 => MNXM1 + MNXM738702 + MNXM518 in the cytosol_6. MNXR107662_c6, encoded by HLX48_RS10810.
- 2 MNXM1 + 2 MNXM738702 + MNXM1104235 => 2 MNXM5 + MNXM727276 + MNXM1105057 in the cytosol_6. MNXR145221_c6, encoded by HLX48_RS00935 or HLX48_RS05680 or HLX48_RS08870 or HLX48_RS12455.
- H2O + MNXM5 + MNXM479 => 2 MNXM1 + MNXM738702 + MNXM735208 in the cytosol_6. MNXR95016_c6, encoded by HLX48_RS01130 or HLX48_RS01630 or HLX48_RS01780 or HLX48_RS04010 or HLX48_RS04220 or HLX48_RS04615 or HLX48_RS04805 or HLX48_RS08190 or HLX48_RS08755.
- MNXM1 + MNXM735438 + MNXM620 => MNXM3442 + MNXM726638 in the cytosol_6. MNXR146197_c6, encoded by HLX48_RS13790.
- MNXM3442 + MNXM726638 => MNXM1 + MNXM735438 + MNXM620 in the cytosol_6. MNXR146197_c6_r, encoded by HLX48_RS13790.
- 2 MNXM1 + MNXM1108550 => MNXM729302 + MNXM511 in the cytosol_6. MNXR192431_c6, no gene assigned.
- MNXM10 + MNXM511 => MNXM8 + MNXM1102150 in the cytosol_6. MNXR188458_c6_r, no gene assigned.
- MNXM234 + MNXM1107623 + MNXM1102150 => MNXM1 + MNXM1103936 + MNXM257 + MNXM1105928 in the cytosol_6. MNXR191201_c6, encoded by HLX48_RS07760.
- MNXM3 + MNXM741173 + MNXM1103936 => MNXM1 + MNXM40333 + MNXM9 + MNXM1103840 in the cytosol_6. MNXR144502_c6, encoded by HLX48_RS11845.
- MNXM1 + MNXM738702 + MNXM728262 => MNXM5 + MNXM528 in the cytosol_6. MNXR146814_c6, encoded by HLX48_RS00630 or HLX48_RS05845 or HLX48_RS06290 or HLX48_RS07620 or HLX48_RS14355 or HLX48_RS14890.
- MNXM5 + MNXM736064 => 2 MNXM1 + MNXM738702 + MNXM848 in the cytosol_6. MNXR100699_c6, encoded by HLX48_RS09480.
- H2O + MNXM1 + MNXM2073 => MNXM729302 + MNXM737266 in the cytosol_6. MNXR152979_c6, encoded by HLX48_RS04265.
- MNXM1 + MNXM729302 + MNXM10 + MNXM20 => H2O + MNXM8 + MNXM741173 in the cytosol_6. MNXR144972_c6_r, encoded by HLX48_RS06675.
- H2O + MNXM8 + MNXM741173 => MNXM1 + MNXM729302 + MNXM10 + MNXM20 in the cytosol_6. MNXR144972_c6, encoded by HLX48_RS06675.
- MNXM1 + MNXM10 + MNXM728711 => MNXM8 + MNXM728537 in the cytosol_6. MNXR135781_c6, encoded by HLX48_RS14625.
- MNXM1 + MNXM731940 + MNXM728537 => MNXM13 + MNXM740696 + MNXM3491 in the cytosol_6. MNXR135714_c6, encoded by HLX48_RS00390 or HLX48_RS13175.
- MNXM1 + MNXM738702 + MNXM3491 => MNXM5 + MNXM735183 in the cytosol_6. MNXR152668_c6, encoded by HLX48_RS00380.
- H2O + MNXM5 + MNXM1401 => 2 MNXM1 + MNXM738702 + MNXM645 in the cytosol_6. MNXR94839_c6, encoded by HLX48_RS01130 or HLX48_RS01630 or HLX48_RS01780 or HLX48_RS04010 or HLX48_RS04220 or HLX48_RS04615 or HLX48_RS04805 or HLX48_RS08190 or HLX48_RS08755.
- MNXM1 + MNXM738702 + MNXM1562 => MNXM5 + MNXM4041 in the cytosol_6. MNXR107738_c6, encoded by HLX48_RS04555.
- MNXM5 + MNXM732651 => MNXM1 + MNXM738702 + MNXM729361 in the cytosol_6. MNXR108148_c6, encoded by HLX48_RS10955.
- MNXM1 + MNXM1105937 + MNXM736685 => MNXM1105762 + MNXM1107851 in the cytosol_6. MNXR192041_c6, encoded by HLX48_RS09825.
- MNXM1105762 + MNXM1104649 => MNXM1 + MNXM1105985 + MNXM1105937 in the cytosol_6. MNXR152813_c6, encoded by HLX48_RS04325.
- MNXM1 + MNXM1093479 + MNXM1105937 => MNXM1105762 + MNXM1106007 in the cytosol_6. MNXR192397_c6, encoded by HLX48_RS00955 or HLX48_RS02400.
- MNXM1105762 + MNXM1104781 => MNXM1 + MNXM1104531 + MNXM1105937 in the cytosol_6. MNXR152832_c6, encoded by HLX48_RS04325.
- MNXM1104531 + MNXM1277 => MNXM727276 + MNXM740145 in the cytosol_6. MNXR153363_c6, encoded by HLX48_RS09270.
- MNXM3 + MNXM727276 + MNXM1092439 => MNXM11 + MNXM728294 + MNXM6020 in the cytosol_6. MNXR154384_c6, encoded by HLX48_RS00875.
- H2O + MNXM6020 => MNXM1 + MNXM727276 + MNXM1092439 in the cytosol_6. MNXR162545_c6, encoded by HLX48_RS12020.
- MNXM1 + MNXM738702 + MNXM1103496 => MNXM5 + MNXM716 in the cytosol_6. MNXR107872_c6, encoded by HLX48_RS01130 or HLX48_RS01630 or HLX48_RS01780 or HLX48_RS04010 or HLX48_RS04220 or HLX48_RS04615 or HLX48_RS04805 or HLX48_RS08190 or HLX48_RS08755.
- 3 H2O + 4 MNXM5 + MNXM741486 => 2 MNXM1 + 4 MNXM738702 + MNXM1157 in the cytosol_6. MNXR134373_c6, encoded by HLX48_RS02250 and HLX48_RS02255.
- MNXM1 + MNXM738702 + MNXM735438 + MNXM4047 => H2O + MNXM5 + MNXM2260 in the cytosol_6. MNXR108107_c6, encoded by HLX48_RS02225 or HLX48_RS08215.
- H2O + MNXM5 + MNXM2260 => MNXM1 + MNXM738702 + MNXM735438 + MNXM4047 in the cytosol_6. MNXR108107_c6_r, encoded by HLX48_RS02225 or HLX48_RS08215.
- MNXM1 + MNXM738702 + MNXM1370 => H2O + MNXM5 + MNXM736332 in the cytosol_6. MNXR108140_c6, encoded by HLX48_RS10105.
- MNXM5 + MNXM734 => MNXM1 + MNXM738702 + MNXM1638 in the cytosol_6. MNXR100904_c6, encoded by HLX48_RS12735.
- MNXM1638 => MNXM1103847 in the cytosol_6. MNXR188297_c6_r, encoded by HLX48_RS12735.
- 2 H2O + MNXM1 + MNXM5613 => MNXM729302 + MNXM733981 in the cytosol_6. MNXR145813_c6, encoded by HLX48_RS04365.
- MNXM1 + MNXM729302 + MNXM738702 + MNXM20 => H2O + MNXM5 + MNXM741173 in the cytosol_6. MNXR100086_c6_r, encoded by HLX48_RS05760.
- MNXM5 + MNXM2673 => MNXM1 + MNXM738702 + MNXM3794 in the cytosol_6. MNXR109042_c6, encoded by HLX48_RS11005.
- MNXM1 + MNXM738702 + MNXM1106007 => MNXM5 + MNXM1093479 in the cytosol_6. MNXR192338_c6, encoded by HLX48_RS02195.
- MNXM5 + MNXM730484 => MNXM1 + MNXM738702 + MNXM728193 in the cytosol_6. MNXR146800_c6, encoded by HLX48_RS06795.
- MNXM1 + MNXM1104435 + MNXM1105937 => MNXM1104661 + MNXM1105762 in the cytosol_6. MNXR192389_c6, encoded by HLX48_RS00955 or HLX48_RS02400.
- MNXM1104661 + MNXM1105762 => MNXM1104435 + MNXM1105936 in the cytosol_6. MNXR192388_c6_r, encoded by HLX48_RS02400 or HLX48_RS04815.
- H2O + MNXM1104435 => MNXM1 + MNXM727276 + MNXM402 in the cytosol_6. MNXR190982_c6, encoded by HLX48_RS12020.
- MNXM1 + MNXM741173 + MNXM1105116 => H2O + MNXM13 + MNXM1104882 in the cytosol_6. MNXR105362_c6, encoded by HLX48_RS02645.
- H2O + MNXM1104882 => MNXM741173 + MNXM4482 in the cytosol_6. MNXR108560_c6_r, encoded by HLX48_RS02645.
- MNXM741173 + MNXM4482 => H2O + MNXM1104882 in the cytosol_6. MNXR108560_c6, encoded by HLX48_RS02645.
- MNXM3 + MNXM741173 + MNXM90886 => MNXM11 + MNXM728294 + MNXM731032 in the cytosol_6. MNXR145080_c6, encoded by HLX48_RS09110 or HLX48_RS09440.
- MNXM728294 + MNXM332 => MNXM40333 + MNXM11 in the cytosol_6. MNXR95451_c6, encoded by HLX48_RS03470.